blankName (saracardoso/Metabolic_Models): genome-scale metabolic model of Homo sapiens
File KUL21_KUL21-T_Memory CD4 Tcells.xml.gz in the GitHub repository saracardoso/Metabolic_Models.

The model has 11894 reactions, 7131 metabolites and 3052 genes. Metabolites by compartment: cytosol 2708, extracellular 1599, mitochondria 817, endoplasmic reticulum 783, peroxisome 422, lysosome 395, Golgi apparatus 286, nucleus 120, inner mitochondria 1.

Subsystems (reactions, genes):
- Transport reactions: 4034, 586
- Exchange/demand reactions: 1497, 0
- Drug metabolism: 572, 55
- Fatty acid oxidation: 455, 65
- Peptide metabolism: 242, 0
- Bile acid biosynthesis: 230, 97
- Formation and hydrolysis of cholesterol esters: 173, 4
- Leukotriene metabolism: 169, 205
- Carnitine shuttle (endoplasmic reticular): 131, 7
- Xenobiotics metabolism: 122, 98
- Sphingolipid metabolism: 120, 134
- Nucleotide metabolism: 118, 159
- Arachidonic acid metabolism: 118, 107
- Carnitine shuttle (mitochondrial): 112, 8
- Phenylalanine, tyrosine and tryptophan biosynthesis: 106, 109
- Purine metabolism: 104, 138
- Glycerophospholipid metabolism: 94, 109
- Inositol phosphate metabolism: 87, 108
- N-glycan metabolism: 84, 69
- Keratan sulfate degradation: 76, 13
- Omega-3 fatty acid metabolism: 75, 53
- Glycerolipid metabolism: 74, 66
- Pyrimidine metabolism: 73, 75
- Steroid metabolism: 73, 92
- Fatty acid activation (cytosolic): 67, 17
- Arginine and proline metabolism: 65, 53
- Glycine, serine and threonine metabolism: 63, 50
- Retinol metabolism: 63, 99
- Fatty acid biosynthesis: 62, 22
- Acyl-CoA hydrolysis: 62, 8
- Estrogen metabolism: 62, 71
- Folate metabolism: 62, 18
- Prostaglandin biosynthesis: 61, 39
- Beta oxidation of even-chain fatty acids (mitochondrial): 59, 13
- Keratan sulfate biosynthesis: 59, 22
- Cholesterol metabolism: 57, 31
- Carnitine shuttle (cytosolic): 56, 3
- Fatty acid activation (endoplasmic reticular): 55, 11
- Tyrosine metabolism: 53, 40
- Miscellaneous: 53, 68
- Valine, leucine, and isoleucine metabolism: 52, 48
- Beta oxidation of even-chain fatty acids (peroxisomal): 50, 9
- Blood group biosynthesis: 49, 16
- Tricarboxylic acid cycle and glyoxylate/dicarboxylate metabolism: 47, 53
- Chondroitin / heparan sulfate biosynthesis: 45, 44
- Vitamin E metabolism: 45, 55
- Chondroitin sulfate degradation: 44, 17
- Glycolysis / Gluconeogenesis: 40, 81
- Cysteine and methionine metabolism: 40, 39
- Glycosphingolipid biosynthesis-lacto and neolacto series: 40, 25
- Omega-6 fatty acid metabolism: 39, 38
- Starch and sucrose metabolism: 38, 31
- Beta oxidation of unsaturated fatty acids (n-9) (peroxisomal): 38, 9
- Beta oxidation of odd-chain fatty acids (mitochondrial): 38, 12
- Alanine, aspartate and glutamate metabolism: 37, 37
- Lysine metabolism: 37, 46
- Protein degradation: 35, 21
- Pyruvate metabolism: 33, 47
- Bile acid recycling: 33, 16
- Amino sugar and nucleotide sugar metabolism: 32, 31
- Fatty acid biosynthesis (unsaturated): 32, 15
- Glycosphingolipid biosynthesis-ganglio series: 32, 24
- Nicotinate and nicotinamide metabolism: 32, 48
- Fatty acid biosynthesis (even-chain): 30, 6
- Eicosanoid metabolism: 30, 32
- Heparan sulfate degradation: 30, 13
- Pentose phosphate pathway: 29, 29
- Fatty acid biosynthesis (odd-chain): 29, 1
- Linoleate metabolism: 29, 61
- Androgen metabolism: 29, 23
- Glycosylphosphatidylinositol (GPI)-anchor biosynthesis: 29, 25
- Vitamin D metabolism: 28, 10
- Cholesterol biosynthesis 1 (Bloch pathway): 27, 21
- Biopterin metabolism: 27, 12
- Pool reactions: 25, 19
- Protein assembly: 24, 13
- Beta oxidation of poly-unsaturated fatty acids (mitochondrial): 22, 11
- Galactose metabolism: 21, 29
- Propanoate metabolism: 21, 45
- Acylglycerides metabolism: 21, 39
- Beta oxidation of phytanic acid (peroxisomal): 21, 24
- Beta oxidation of unsaturated fatty acids (n-9) (mitochondrial): 21, 14
- Glycosphingolipid metabolism: 21, 78
- Isolated: 21, 474
- Aminoacyl-tRNA biosynthesis: 20, 20
- Fatty acid elongation (even-chain): 20, 15
- O-glycan metabolism: 19, 33
- Beta oxidation of di-unsaturated fatty acids (n-6) (peroxisomal): 19, 11
- Beta oxidation of di-unsaturated fatty acids (n-6) (mitochondrial): 19, 16
- Pantothenate and CoA biosynthesis: 19, 15
- Porphyrin metabolism: 18, 18
- Fructose and mannose metabolism: 17, 27
- Glutathione metabolism: 17, 33
- Beta oxidation of unsaturated fatty acids (n-7) (mitochondrial): 17, 14
- Cholesterol biosynthesis 3 (Kandustch-Russell pathway): 16, 9
- Pentose and glucuronate interconversions: 15, 13
- Histidine metabolism: 15, 45
- Tryptophan metabolism: 14, 19
- Biotin metabolism: 14, 4
- Beta-alanine metabolism: 13, 19
- Beta oxidation of branched-chain fatty acids (mitochondrial): 13, 10
- Serotonin and melatonin biosynthesis: 13, 29
- Metabolism of other amino acids: 12, 9
- Fatty acid elongation (odd-chain): 12, 15
- Fatty acid desaturation (even-chain): 12, 6
- Dietary fiber binding: 12, 0
- Glucocorticoid biosynthesis: 11, 8
- Ascorbate and aldarate metabolism: 11, 8
- Vitamin B6 metabolism: 11, 8
- Oxidative phosphorylation: 10, 100
- ROS detoxification: 10, 4
- Terpenoid backbone biosynthesis: 10, 8
- Glycosphingolipid biosynthesis-globo series: 10, 13
- Ubiquinone synthesis: 10, 3
- Artificial reactions: 9, 0
- Protein modification: 8, 205
- Sulfur metabolism: 8, 7
- C5-branched dibasic acid metabolism: 8, 3
- Carnitine shuttle (peroxisomal): 8, 7
- Beta oxidation of unsaturated fatty acids (n-7) (peroxisomal): 8, 9
- Ether lipid metabolism: 8, 40
- Phosphatidylinositol phosphate metabolism: 8, 9
- Butanoate metabolism: 7, 18
- Riboflavin metabolism: 6, 13
- Thiamine metabolism: 6, 3
- Vitamin A metabolism: 6, 7
- Phenylalanine metabolism: 6, 3
- Cholesterol biosynthesis 2: 4, 3
- Heme synthesis: 4, 2
- Vitamin B12 metabolism: 3, 2
- Heme degradation: 3, 3
- CoA synthesis: 3, 1
- Fatty acid desaturation (odd-chain): 2, 2
- Urea cycle: 2, 1
- Hippurate metabolism: 2, 0
- Lipoic acid metabolism: 1, 1
- Beta oxidation of odd-chain fatty acids (peroxisomal): 1, 0
- Vitamin C metabolism: 1, 0
- Vitamin B2 metabolism: 1, 1
- CoA catabolism: 1, 0

Biomass reaction Protein pool for biomass reaction: 0.0721 glycyl-tRNA(gly) + 0.0801 L-alanyl-tRNA(ala) + 0.0512 L-arginyl-tRNA(arg) + 0.0375 L-asparaginyl-tRNA(asn) + 0.0556 L-aspartyl-tRNA(asp) + 0.0183 L-cysteinyl-tRNA(cys) + 0.0428 L-glutaminyl-tRNA(gln) + 0.0783 L-glutamyl-tRNA(glu) + 0.0228 L-histidyl-tRNA(his) + 0.0442 L-isoleucyl-tRNA(ile) + 0.0911 L-leucyl-tRNA(leu) + 0.0719 L-lysyl-tRNA(lys) + 0.0222 L-methionyl-tRNA(met) + 0.0368 L-phenylalanyl-tRNA(phe) + 0.051 L-prolyl-tRNA(pro) + 0.0661 L-seryl-tRNA(ser) + 0.0535 L-threonyl-tRNA(thr) + 0.0098 L-tryptophanyl-tRNA(trp) + 0.0281 L-tyrosyl-tRNA(tyr) + 0.0667 L-valyl-tRNA(val) => 0.0801 tRNA(ala) + 0.0512 tRNA(arg) + 0.0375 tRNA(asn) + 0.0556 tRNA(asp) + 0.0183 tRNA(cys) + 0.0428 tRNA(gln) + 0.0783 tRNA(glu) + 0.0721 tRNA(gly) + 0.0228 tRNA(his) + 0.0442 tRNA(ile) + 0.0911 tRNA(leu) + 0.0719 tRNA(lys) + 0.0222 tRNA(met) + 0.0368 tRNA(phe) + 0.051 tRNA(pro) + 0.0661 tRNA(ser) + 0.0535 tRNA(thr) + 0.0098 tRNA(trp) + 0.0281 tRNA(tyr) + 0.0667 tRNA(val) + protein pool biomass

Biomass reaction Lipid pool for biomass reaction: 0.1155 cholesterol + 0.0115 cholesterol-ester pool + 0.0205 CL pool + 0.5029 PC-LD pool + 0.1905 PE-LD pool + 0.0692 PI pool + 0.019 PS-LD pool + 0.0613 SM pool + 0.0096 PG-CL pool => lipid pool biomass